Porphyrin and chlorophyll metabolism in Ligilactobacillus salivarius
Subsystem of Lactobacillus salivarius strain An128 (Tjmoutinho/Lactobacillus), a genome-scale metabolic model of Ligilactobacillus salivarius. It holds 16 reactions and 2 genes.
The model file names no subsystems; reactions are grouped by the subsystem or pathway that their identifiers have in BiGG, VMH, KEGG or MetaCyc, so a group may be only a fragment of its pathway.

1. cobyrinate:L-glutamine amido-ligase (ADP-forming) (rxn06979_c), EC 6.3.5.11
   2 H2O + 2 ATP + 2 L-Glutamine + Cobyrinate <-> 2 ADP + 2 Phosphate + 2 L-Glutamate + 2 H+ + Cob(II)yrinate diamide  (cytosol)
   Genes: 1624__SBML_DOTMSBML_DOT__peg_._423

2. L-Glutamate:tRNA(Glu) ligase (AMP-forming) (rxn06937_c), EC 6.1.1.17, 6.1.1.24
   ATP + L-Glutamate + tRNA-Glu -> PPi + AMP + H+ + L-Glutamyl-tRNA-Glu  (cytosol)
   Genes: 1624__SBML_DOTMSBML_DOT__peg_._1496

3. protoheme ferro-lyase (protoporphyrin-forming) (rxn00224_c), EC 4.99.1.1
   Heme + 2 H+ -> Protoporphyrin + Fe2+  (cytosol)

4. Protoporphyrinogen-IX:oxygen oxidoreductase (rxn02304_c), EC 1.3.3.4
   6 H2O + 2 Protoporphyrin -> 3 O2 + 2 ProtoporphyrinogenIX  (cytosol)

5. Coproporphyrinogen:oxygen oxidoreductase(decarboxylating) (rxn02303_c), EC 1.3.3.3
   2 H2O + 2 CO2 + ProtoporphyrinogenIX -> O2 + 2 H+ + CoproporphyrinogenIII  (cytosol)

6. Uroporphyrinogen-III carboxy-lyase (rxn02288_c), EC 4.1.1.37
   4 CO2 + CoproporphyrinogenIII -> 4 H+ + UroporphyrinogenIII  (cytosol)

7. S-Adenosyl-L-methionine:uroporphyrin-III C-methyltransferase (rxn02287_c), EC 2.1.1.107
   2 S-Adenosyl-L-methionine + UroporphyrinogenIII -> 2 S-Adenosyl-homocysteine + H+ + Precorrin 2  (cytosol)

8. S-Adenosyl-L-methionine:uroporphyrin-III C-methyltransferase (rxn02774_c), EC 1.3.1.76
   NAD + Precorrin 2 -> NADH + 2 H+ + Sirohydrochlorin  (cytosol)

9. S-Adenosyl-L-methionine:uroporphyrin-III C-methyltransferase (rxn02056_c), EC 4.99.1.4
   Sirohydrochlorin + Fe2+ -> 2 H+ + Siroheme  (cytosol)

10. ATP:cobinamide Cobeta-adenosyltransferase (rxn05029_c), EC 2.5.1.17
   ATP + H+ + Cobinamide -> Triphosphate + Adenosyl cobinamide  (cytosol)

11. Adenosyl cobinamide kinase (rxn03536_c), EC 2.7.1.156
   ATP + Adenosyl cobinamide -> ADP + H+ + Adenosyl cobinamide phosphate  (cytosol)

12. Adenosyl cobinamide phosphate guanyltransferase (rxn03537_c), EC 2.7.7.62
   GTP + Adenosyl cobinamide phosphate -> PPi + H+ + Adenosylcobinamide-GDP  (cytosol)

13. Adenosylcobalamin 5'-phosphate synthase (rxn03538_c), EC 2.7.8.26
   alpha-Ribazole + Adenosylcobinamide-GDP -> H+ + GMP + Calomide  (cytosol)

14. Fe(II):oxygen oxidoreductase (rxn00056_c), EC 1.16.3.1
   2 H2O + 4 fe3 -> O2 + 4 H+ + 4 Fe2+  (cytosol)

15. Nicotinate-nucleotide:dimethylbenzimidazole phospho-D-ribosyltransferase (rxn02897_c), EC 2.4.2.21
   Nicotinate ribonucleotide + Dimethylbenzimidazole -> H+ + Niacin + alpha-Ribazole 5'-phosphate  (cytosol)

16. alpha-ribazole 5-phosphate phosphatase (rxn03150_c), EC 3.1.3.73
   H2O + alpha-Ribazole 5'-phosphate -> Phosphate + alpha-Ribazole  (cytosol)

Genes: 1624__SBML_DOTMSBML_DOT__peg_._1496, 1624__SBML_DOTMSBML_DOT__peg_._423